Metabolic pathways - Neisseria lisongii (part 3 of 5)
KEGG pathway nls01100
Organism: Neisseria lisongii (Prokaryotes > Bacteria > Betaproteobacteria > Neisseria)
Derived from the reference map by orthology, which does not show that the pathway is active here.

## Cysteine biosynthesis, serine => cysteine (module M00021, complete in this genome)
1. L-Serine <=> O-Acetyl-L-serine. L-Serine + Acetyl-CoA <=> O-Acetyl-L-serine + CoA (R00586, EC 2.3.1.30). Catalysed by serine O-acetyltransferase: cysE (PJU73_00580).
2. O-Acetyl-L-serine + Hydrogen sulfide <=> L-Cysteine. O-Acetyl-L-serine + Hydrogen sulfide <=> L-Cysteine + Acetate (R00897, EC 2.5.1.47). Catalysed by cysteine synthase: cysK (PJU73_05010).

## Glutathione biosynthesis, glutamate => glutathione (module M00118, complete in this genome)
1. L-Glutamate <=> gamma-L-Glutamyl-L-cysteine. ATP + L-Glutamate + L-Cysteine <=> ADP + Orthophosphate + gamma-L-Glutamyl-L-cysteine (R00894, EC 6.3.2.2). Catalysed by glutamate---cysteine ligase: gshA (PJU73_03120).
2. gamma-L-Glutamyl-L-cysteine <=> Glutathione. ATP + gamma-L-Glutamyl-L-cysteine + Glycine <=> ADP + Orthophosphate + Glutathione (R00497, EC 6.3.2.3). Catalysed by glutathione synthase: gshB (PJU73_01855).

## Proline degradation, proline => glutamate (module M00970, complete in this genome)
1. L-Proline <=> (S)-1-Pyrroline-5-carboxylate. L-Proline + Quinone <=> (S)-1-Pyrroline-5-carboxylate + Hydroquinone (R01253, EC 1.5.5.2). Catalysed by RHH-type transcriptional regulator, proline utilization regulon repressor / proline dehydrogenase / delta 1-pyrroline-5-carboxylate dehydrogenase: putA (PJU73_01390).
2. (S)-1-Pyrroline-5-carboxylate <=> L-Glutamate 5-semialdehyde. L-Glutamate 5-semialdehyde <=> (S)-1-Pyrroline-5-carboxylate + H2O (R03314). Non-enzymatic.
3. L-Glutamate 5-semialdehyde <=> L-Glutamate. L-Glutamate 5-semialdehyde + NADP+ + H2O <=> L-Glutamate + NADPH + H+ (R13148, EC 1.2.1.88). Catalysed by RHH-type transcriptional regulator, proline utilization regulon repressor / proline dehydrogenase / delta 1-pyrroline-5-carboxylate dehydrogenase: putA.

## Reductive pentose phosphate cycle (Calvin cycle) (module M00165, partly present)
1. CO2 + D-Ribulose 1,5-bisphosphate <=> 3-Phospho-D-glycerate. Reaction R00024. No gene is listed for this step.
2. 3-Phospho-D-glycerate <=> 3-Phospho-D-glyceroyl phosphate. Reaction R01512 (PJU73_08310), as in step 3 of module M00002.
3. 3-Phospho-D-glyceroyl phosphate <=> D-Glyceraldehyde 3-phosphate. Reaction R01061 (gap), as in step 2 of module M00002.
4. D-Glyceraldehyde 3-phosphate <=> Glycerone phosphate. Reaction R01015 (tpiA), as in step 1 of module M00002.
5. D-Glyceraldehyde 3-phosphate + Glycerone phosphate <=> D-Fructose 1,6-bisphosphate. D-Fructose 1,6-bisphosphate <=> Glycerone phosphate + D-Glyceraldehyde 3-phosphate (R01068, EC 4.1.2.13). Catalysed by fructose-bisphosphate aldolase, class II: fba (PJU73_07035).
6. D-Fructose 1,6-bisphosphate <=> D-Fructose 6-phosphate. D-Fructose 1,6-bisphosphate + H2O <=> D-Fructose 6-phosphate + Orthophosphate (R00762, EC 3.1.3.11). Catalysed by fructose-1,6-bisphosphatase I: PJU73_03425.
7. D-Fructose 6-phosphate + D-Glyceraldehyde 3-phosphate <=> D-Erythrose 4-phosphate + D-Xylulose 5-phosphate. Reaction R01067 (tkt), as in step 8 of module M00004.
8. D-Erythrose 4-phosphate + Glycerone phosphate <=> Sedoheptulose 1,7-bisphosphate. Sedoheptulose 1,7-bisphosphate <=> Glycerone phosphate + D-Erythrose 4-phosphate (R01829, EC 4.1.2.13). Catalysed by fructose-bisphosphate aldolase, class II: fba.
9. From the product of step 7: D-Erythrose 4-phosphate + D-Fructose 6-phosphate <=> Sedoheptulose 7-phosphate + D-Glyceraldehyde 3-phosphate. Reaction R08575 (tal), as in step 7 of module M00004.
10. From the product of step 8: Sedoheptulose 1,7-bisphosphate <=> Sedoheptulose 7-phosphate. Reaction R01845. No gene is listed for this step.
11. Sedoheptulose 7-phosphate + D-Glyceraldehyde 3-phosphate <=> D-Ribose 5-phosphate + D-Xylulose 5-phosphate. Reaction R01641 (tkt), as in step 6 of module M00004.
12. D-Ribose 5-phosphate <=> D-Ribulose 5-phosphate. Reaction R01056 (rpiA), as in step 5 of module M00004.
13. From the product of step 11: D-Xylulose 5-phosphate <=> D-Ribulose 5-phosphate. Reaction R01529 (rpe), as in step 4 of module M00004.
14. D-Ribulose 5-phosphate <=> D-Ribulose 1,5-bisphosphate. Reaction R01523. No gene is listed for this step.

## Heme biosynthesis, plants and bacteria, glutamate => heme (module M00121, partly present)
1. L-Glutamate <=> L-Glutamyl-tRNA(Glu). tRNA(Glu) + L-Glutamate + ATP <=> L-Glutamyl-tRNA(Glu) + Diphosphate + AMP (R05578, EC 6.1.1.17). Catalysed by glutamyl-tRNA synthetase: gltX (PJU73_08240).
2. L-Glutamyl-tRNA(Glu) <=> (S)-4-Amino-5-oxopentanoate. L-Glutamyl-tRNA(Glu) + NADPH + H+ <=> (S)-4-Amino-5-oxopentanoate + tRNA(Glu) + NADP+ (R04109, EC 1.2.1.70). Catalysed by glutamyl-tRNA reductase: hemA (PJU73_01065).
3. (S)-4-Amino-5-oxopentanoate <=> 5-Aminolevulinate. 5-Aminolevulinate <=> (S)-4-Amino-5-oxopentanoate (R02272, EC 5.4.3.8). Catalysed by glutamate-1-semialdehyde 2,1-aminomutase: hemL (PJU73_06210).
4. 5-Aminolevulinate <=> Porphobilinogen. 2 5-Aminolevulinate <=> Porphobilinogen + 2 H2O (R00036, EC 4.2.1.24). Catalysed by porphobilinogen synthase: hemB (PJU73_03375).
5. Porphobilinogen <=> Hydroxymethylbilane. 4 Porphobilinogen + H2O <=> Hydroxymethylbilane + 4 Ammonia (R00084, EC 2.5.1.61). Catalysed by hydroxymethylbilane synthase: hemC (PJU73_05455).
6. Hydroxymethylbilane <=> Uroporphyrinogen III. Reaction R03165. No gene is listed for this step.
7. Uroporphyrinogen III <=> Coproporphyrinogen III. Uroporphyrinogen III <=> Coproporphyrinogen III + 4 CO2 (R03197, EC 4.1.1.37). Catalysed by uroporphyrinogen decarboxylase: hemE (PJU73_03680).
8. Coproporphyrinogen III <=> Protoporphyrinogen IX. Coproporphyrinogen III + Oxygen <=> Protoporphyrinogen IX + 2 CO2 + 2 H2O (R03220, EC 1.3.3.3). Catalysed by coproporphyrinogen III oxidase: hemF (PJU73_04100). Alternatively: Coproporphyrinogen III + 2 S-Adenosyl-L-methionine <=> Protoporphyrinogen IX + 2 CO2 + 2 L-Methionine + 2 5'-Deoxyadenosine (R06895, EC 1.3.98.3). Catalysed by oxygen-independent coproporphyrinogen III oxidase: hemN (PJU73_01005).
9. Protoporphyrinogen IX <=> Protoporphyrin. Protoporphyrinogen IX + 3 Acceptor <=> Protoporphyrin + 3 Reduced acceptor (R12605, EC 1.3.99.-). Catalysed by protoporphyrinogen IX oxidase: PJU73_08320.
10. Protoporphyrin <=> Heme. Protoporphyrin + Fe2+ <=> Heme + 2 H+ (R00310, EC 4.98.1.1). Catalysed by protoporphyrin/coproporphyrin ferrochelatase: hemH (PJU73_01405).

## KDO2-lipid A biosynthesis, Raetz pathway, LpxL-LpxM type (module M00060, partly present)
1. UDP-N-acetyl-alpha-D-glucosamine <=> UDP-3-O-(3-hydroxytetradecanoyl)-N-acetylglucosamine. (3R)-3-Hydroxytetradecanoyl-[acyl-carrier protein] + UDP-N-acetyl-alpha-D-glucosamine <=> Acyl-carrier protein + UDP-3-O-(3-hydroxytetradecanoyl)-N-acetylglucosamine (R04567, EC 2.3.1.129). Catalysed by UDP-N-acetylglucosamine acyltransferase: lpxA (PJU73_07620).
2. UDP-3-O-(3-hydroxytetradecanoyl)-N-acetylglucosamine <=> UDP-3-O-(3-hydroxytetradecanoyl)-D-glucosamine. UDP-3-O-(3-hydroxytetradecanoyl)-N-acetylglucosamine + H2O <=> UDP-3-O-(3-hydroxytetradecanoyl)-D-glucosamine + Acetate (R04587, EC 3.5.1.108). Catalysed by UDP-3-O-[3-hydroxymyristoyl] N-acetylglucosamine deacetylase: lpxC (PJU73_08200).
3. UDP-3-O-(3-hydroxytetradecanoyl)-D-glucosamine <=> UDP-2,3-bis(3-hydroxytetradecanoyl)glucosamine. UDP-3-O-(3-hydroxytetradecanoyl)-D-glucosamine + (3R)-3-Hydroxytetradecanoyl-[acyl-carrier protein] <=> UDP-2,3-bis(3-hydroxytetradecanoyl)glucosamine + Acyl-carrier protein (R04550, EC 2.3.1.191). Catalysed by UDP-3-O-[3-hydroxymyristoyl] glucosamine N-acyltransferase: lpxD (PJU73_07630).
4. UDP-2,3-bis(3-hydroxytetradecanoyl)glucosamine <=> Lipid X. UDP-2,3-bis(3-hydroxytetradecanoyl)glucosamine + H2O <=> UMP + Lipid X (R04549, EC 3.6.1.54). Catalysed by UDP-2,3-diacylglucosamine hydrolase: lpxH (PJU73_00760).
5. UDP-2,3-bis(3-hydroxytetradecanoyl)glucosamine + Lipid X <=> Lipid A disaccharide. UDP-2,3-bis(3-hydroxytetradecanoyl)glucosamine + Lipid X <=> UDP + Lipid A disaccharide (R04606, EC 2.4.1.182). Catalysed by lipid-A-disaccharide synthase: lpxB (PJU73_07485).
6. Lipid A disaccharide <=> 2,3,2'3'-Tetrakis(3-hydroxytetradecanoyl)-D-glucosaminyl-1,6-beta-D-glucosamine 1,4'-bisphosphate. ATP + Lipid A disaccharide <=> ADP + 2,3,2'3'-Tetrakis(3-hydroxytetradecanoyl)-D-glucosaminyl-1,6-beta-D-glucosamine 1,4'-bisphosphate (R04657, EC 2.7.1.130). Catalysed by tetraacyldisaccharide 4'-kinase: lpxK (PJU73_02080).
7. 2,3,2'3'-Tetrakis(3-hydroxytetradecanoyl)-D-glucosaminyl-1,6-beta-D-glucosamine 1,4'-bisphosphate <=> 3-Deoxy-D-manno-octulosonyl-lipid IV(A). 2,3,2'3'-Tetrakis(3-hydroxytetradecanoyl)-D-glucosaminyl-1,6-beta-D-glucosamine 1,4'-bisphosphate + CMP-3-deoxy-D-manno-octulosonate <=> 3-Deoxy-D-manno-octulosonyl-lipid IV(A) + CMP (R04658, EC 2.4.99.12). Catalysed by 3-deoxy-D-manno-octulosonic-acid transferase: waaA (PJU73_07770).
8. 3-Deoxy-D-manno-octulosonyl-lipid IV(A) <=> KDO2-lipid IVA. 3-Deoxy-D-manno-octulosonyl-lipid IV(A) + CMP-3-deoxy-D-manno-octulosonate <=> KDO2-lipid IVA + CMP (R05074, EC 2.4.99.13). Catalysed by 3-deoxy-D-manno-octulosonic-acid transferase: waaA.
9. KDO2-lipid IVA <=> Lauroyl-KDO2-lipid IV(A). Dodecanoyl-[acyl-carrier protein] + KDO2-lipid IVA <=> Lauroyl-KDO2-lipid IV(A) + Acyl-carrier protein (R05146, EC 2.3.1.241). Catalysed by Kdo2-lipid IVA lauroyltransferase/acyltransferase: PJU73_00585, PJU73_07170.
10. Lauroyl-KDO2-lipid IV(A) <=> KDO2-lipid A. Reaction R05075. No gene is listed for this step.

## Riboflavin biosynthesis, plants and bacteria, GTP => riboflavin/FMN/FAD (module M00125, partly present)
1. GTP <=> 2,5-Diamino-6-(5-phospho-D-ribosylamino)pyrimidin-4(3H)-one. GTP + 4 H2O <=> Formate + 2,5-Diamino-6-(5-phospho-D-ribosylamino)pyrimidin-4(3H)-one + 2 Orthophosphate (R00425, EC 3.5.4.25). Catalysed by GTP cyclohydrolase II: ribA (PJU73_04010); 3,4-dihydroxy 2-butanone 4-phosphate synthase / GTP cyclohydrolase II: ribBA (PJU73_03940).
2. 2,5-Diamino-6-(5-phospho-D-ribosylamino)pyrimidin-4(3H)-one <=> 5-Amino-6-(5'-phosphoribosylamino)uracil. 2,5-Diamino-6-(5-phospho-D-ribosylamino)pyrimidin-4(3H)-one + H2O <=> 5-Amino-6-(5'-phosphoribosylamino)uracil + Ammonia (R03459, EC 3.5.4.26). Catalysed by diaminohydroxyphosphoribosylaminopyrimidine deaminase / 5-amino-6-(5-phosphoribosylamino)uracil reductase: ribD (PJU73_06280).
3. 5-Amino-6-(5'-phosphoribosylamino)uracil <=> 5-Amino-6-(5'-phospho-D-ribitylamino)uracil. 5-Amino-6-(5'-phospho-D-ribitylamino)uracil + NADP+ <=> 5-Amino-6-(5'-phosphoribosylamino)uracil + NADPH + H+ (R03458, EC 1.1.1.193). Catalysed by diaminohydroxyphosphoribosylaminopyrimidine deaminase / 5-amino-6-(5-phosphoribosylamino)uracil reductase: ribD.
4. 5-Amino-6-(5'-phospho-D-ribitylamino)uracil <=> 5-Amino-6-(1-D-ribitylamino)uracil. Reaction R07280. No gene is listed for this step.
5. New starting compound: D-Ribulose 5-phosphate <=> L-3,4-Dihydroxybutan-2-one 4-phosphate. D-Ribulose 5-phosphate <=> L-3,4-Dihydroxybutan-2-one 4-phosphate + Formate (R07281, EC 4.1.99.12). Catalysed by 3,4-dihydroxy 2-butanone 4-phosphate synthase / GTP cyclohydrolase II: ribBA.
6. 5-Amino-6-(1-D-ribitylamino)uracil + L-3,4-Dihydroxybutan-2-one 4-phosphate <=> 6,7-Dimethyl-8-(D-ribityl)lumazine. 5-Amino-6-(1-D-ribitylamino)uracil + L-3,4-Dihydroxybutan-2-one 4-phosphate <=> 6,7-Dimethyl-8-(D-ribityl)lumazine + 2 H2O + Orthophosphate (R04457, EC 2.5.1.78). Catalysed by 6,7-dimethyl-8-ribityllumazine synthase: ribH (PJU73_04375).
7. 6,7-Dimethyl-8-(D-ribityl)lumazine <=> Riboflavin. 2 6,7-Dimethyl-8-(D-ribityl)lumazine <=> Riboflavin + 5-Amino-6-(1-D-ribitylamino)uracil (R00066, EC 2.5.1.9). Catalysed by riboflavin synthase: PJU73_04035.
8. Riboflavin <=> FMN. ATP + Riboflavin <=> ADP + FMN (R00549, EC 2.7.1.26). Catalysed by riboflavin kinase / FMN adenylyltransferase: ribF (PJU73_06690).
9. FMN <=> FAD. ATP + FMN <=> Diphosphate + FAD (R00161, EC 2.7.7.2). Catalysed by riboflavin kinase / FMN adenylyltransferase: ribF.

## Methionine biosynthesis, aspartate => homoserine => methionine (module M00017, partly present)
1. L-Aspartate <=> 4-Phospho-L-aspartate. Reaction R00480 (PJU73_05310), as in step 1 of module M00016.
2. 4-Phospho-L-aspartate <=> L-Aspartate 4-semialdehyde. Reaction R02291 (asd), as in step 2 of module M00016.
3. L-Aspartate 4-semialdehyde <=> L-Homoserine. Reaction R01773 (PJU73_04125), as in step 3 of module M00018. Alternatively: Reaction R01775 (PJU73_04125), as in step 3 of module M00018.
4. L-Homoserine <=> O-Succinyl-L-homoserine. Succinyl-CoA + L-Homoserine <=> CoA + O-Succinyl-L-homoserine (R01777, EC 2.3.1.46). Catalysed by homoserine O-acetyltransferase/O-succinyltransferase: PJU73_04390.
5. O-Succinyl-L-homoserine <=> L-Cystathionine. O-Succinyl-L-homoserine + L-Cysteine <=> L-Cystathionine + Succinate (R03260, EC 2.5.1.48). Catalysed by cystathionine gamma-synthase: PJU73_02385.
6. From the product of step 3: L-Homoserine <=> O-Phospho-L-homoserine. Reaction R01771 (thrB), as in step 4 of module M00018.
7. O-Phospho-L-homoserine <=> L-Cystathionine. Reaction R13363. No gene is listed for this step.
8. L-Cystathionine <=> L-Homocysteine. Reaction R01286. No gene is listed for this step.
9. L-Homocysteine <=> L-Methionine. 5-Methyltetrahydropteroyltri-L-glutamate + L-Homocysteine <=> Tetrahydropteroyltri-L-glutamate + L-Methionine (R04405, EC 2.1.1.14). Catalysed by 5-methyltetrahydropteroyltriglutamate--homocysteine methyltransferase: metE (PJU73_02990).

## C5 isoprenoid biosynthesis, non-mevalonate pathway (module M00096, partly present)
1. D-Glyceraldehyde 3-phosphate + Pyruvate <=> 1-Deoxy-D-xylulose 5-phosphate. Pyruvate + D-Glyceraldehyde 3-phosphate <=> 1-Deoxy-D-xylulose 5-phosphate + CO2 (R05636, EC 2.2.1.7). Catalysed by 1-deoxy-D-xylulose-5-phosphate synthase: dxs (PJU73_07020).
2. 1-Deoxy-D-xylulose 5-phosphate <=> 2-C-Methyl-D-erythritol 4-phosphate. 2-C-Methyl-D-erythritol 4-phosphate + NADP+ <=> 1-Deoxy-D-xylulose 5-phosphate + NADPH + H+ (R05688, EC 1.1.1.267). Catalysed by 1-deoxy-D-xylulose-5-phosphate reductoisomerase: ispC (PJU73_07650).
3. 2-C-Methyl-D-erythritol 4-phosphate <=> 4-(Cytidine 5'-diphospho)-2-C-methyl-D-erythritol. 2-C-Methyl-D-erythritol 4-phosphate + CTP <=> 4-(Cytidine 5'-diphospho)-2-C-methyl-D-erythritol + Diphosphate (R05633, EC 2.7.7.60). Catalysed by 2-C-methyl-D-erythritol 4-phosphate cytidylyltransferase: ispD (PJU73_03645).
4. 4-(Cytidine 5'-diphospho)-2-C-methyl-D-erythritol <=> 2-Phospho-4-(cytidine 5'-diphospho)-2-C-methyl-D-erythritol. 4-(Cytidine 5'-diphospho)-2-C-methyl-D-erythritol + ATP <=> 2-Phospho-4-(cytidine 5'-diphospho)-2-C-methyl-D-erythritol + ADP (R05634, EC 2.7.1.148). Catalysed by 4-diphosphocytidyl-2-C-methyl-D-erythritol kinase: ispE (PJU73_03145).
5. 2-Phospho-4-(cytidine 5'-diphospho)-2-C-methyl-D-erythritol <=> 2-C-Methyl-D-erythritol 2,4-cyclodiphosphate. 2-Phospho-4-(cytidine 5'-diphospho)-2-C-methyl-D-erythritol <=> 2-C-Methyl-D-erythritol 2,4-cyclodiphosphate + CMP (R05637, EC 4.6.1.12). Catalysed by 2-C-methyl-D-erythritol 2,4-cyclodiphosphate synthase: ispF (PJU73_03650).
6. 2-C-Methyl-D-erythritol 2,4-cyclodiphosphate <=> 1-Hydroxy-2-methyl-2-butenyl 4-diphosphate. 2-C-Methyl-D-erythritol 2,4-cyclodiphosphate + 2 Reduced ferredoxin <=> 1-Hydroxy-2-methyl-2-butenyl 4-diphosphate + H2O + 2 Oxidized ferredoxin (R08689, EC 1.17.7.1). Catalysed by (E)-4-hydroxy-3-methylbut-2-enyl-diphosphate synthase: ispG (PJU73_04585). Alternatively: 1-Hydroxy-2-methyl-2-butenyl 4-diphosphate + H2O + Oxidized flavodoxin <=> 2-C-Methyl-D-erythritol 2,4-cyclodiphosphate + Reduced flavodoxin (R10859, EC 1.17.7.3). Catalysed by (E)-4-hydroxy-3-methylbut-2-enyl-diphosphate synthase: ispG.
7. 1-Hydroxy-2-methyl-2-butenyl 4-diphosphate <=> Isopentenyl diphosphate. 1-Hydroxy-2-methyl-2-butenyl 4-diphosphate + 2 Reduced ferredoxin + 2 H+ <=> Isopentenyl diphosphate + 2 Oxidized ferredoxin + H2O (R05884, EC 1.17.7.4). Catalysed by 4-hydroxy-3-methylbut-2-en-1-yl diphosphate reductase: ispH (PJU73_06930).
8. Isopentenyl diphosphate <=> Dimethylallyl diphosphate. Reaction R01123. No gene is listed for this step.

## Reductive citrate cycle (Arnon-Buchanan cycle) (module M00173, partly present)
1. Acetyl-CoA <=> Pyruvate. Reaction R01196 or R10866. No gene is listed for this step.
2. Pyruvate <=> Phosphoenolpyruvate. ATP + Pyruvate + H2O <=> AMP + Phosphoenolpyruvate + Orthophosphate (R00199, EC 2.7.9.2). Catalysed by pyruvate, water dikinase: ppsA (PJU73_02285).
3. Phosphoenolpyruvate <=> Oxaloacetate. Orthophosphate + Oxaloacetate <=> H2O + Phosphoenolpyruvate + CO2 (R00345, EC 4.1.1.31). Catalysed by phosphoenolpyruvate carboxylase: ppc (PJU73_07125).
4. Oxaloacetate <=> (S)-Malate. Reaction R00342 (PJU73_01585), as in step 10 of module M00009.
5. (S)-Malate <=> Fumarate. Reaction R01082 (PJU73_04720), as in step 9 of module M00009.
6. Fumarate <=> Succinate. Reaction R02164 (sdhA, PJU73_05830, sdhC, sdhD), as in step 8 of module M00009.
7. Succinate <=> Succinyl-CoA. Reaction R00405. No gene is listed for this step.
8. Succinyl-CoA <=> 2-Oxoglutarate. Reaction R01197. No gene is listed for this step.
9. 2-Oxoglutarate <=> Isocitrate. Reaction R00267 (PJU73_05990), as in step 3 of module M00009.
10. Isocitrate <=> cis-Aconitate. Reaction R01900 (acnB), as in step 2 of module M00009.
11. cis-Aconitate <=> Citrate. Reaction R01325 (acnB), as in step 2 of module M00009.
12. Citrate <=> (3S)-Citryl-CoA. Reaction R01322. No gene is listed for this step.
13. (3S)-Citryl-CoA <=> Oxaloacetate + Acetyl-CoA. Reaction R00354. No gene is listed for this step.

## Siroheme biosynthesis, glutamyl-tRNA => siroheme (module M00846, partly present)
1. L-Glutamyl-tRNA(Glu) <=> (S)-4-Amino-5-oxopentanoate. Reaction R04109 (hemA), as in step 2 of module M00121.
2. (S)-4-Amino-5-oxopentanoate <=> 5-Aminolevulinate. Reaction R02272 (hemL), as in step 3 of module M00121.
3. 5-Aminolevulinate <=> Porphobilinogen. Reaction R00036 (hemB), as in step 4 of module M00121.
4. Porphobilinogen <=> Hydroxymethylbilane. Reaction R00084 (hemC), as in step 5 of module M00121.
5. Hydroxymethylbilane <=> Uroporphyrinogen III. Reaction R03165. No gene is listed for this step.
6. Uroporphyrinogen III <=> Precorrin 2. 2 S-Adenosyl-L-methionine + Uroporphyrinogen III <=> 2 S-Adenosyl-L-homocysteine + Precorrin 2 (R03194, EC 2.1.1.107). Catalysed by uroporphyrin-III C-methyltransferase / precorrin-2 dehydrogenase / sirohydrochlorin ferrochelatase: cysG (PJU73_03555); uroporphyrin-III C-methyltransferase: PJU73_03670.
7. Precorrin 2 <=> Sirohydrochlorin. Precorrin 2 + NAD+ <=> Sirohydrochlorin + NADH + H+ (R03947, EC 1.3.1.76). Catalysed by uroporphyrin-III C-methyltransferase / precorrin-2 dehydrogenase / sirohydrochlorin ferrochelatase: cysG.
8. Sirohydrochlorin <=> Siroheme. Siroheme + 2 H+ <=> Fe2+ + Sirohydrochlorin (R02864, EC 4.99.1.4). Catalysed by uroporphyrin-III C-methyltransferase / precorrin-2 dehydrogenase / sirohydrochlorin ferrochelatase: cysG.

## Formaldehyde assimilation, serine pathway (module M00346, partly present)
1. Glycine <=> L-Serine. Reaction R00945 (PJU73_03455), as in step 1 of module M00140.
2. L-Serine <=> Hydroxypyruvate. Reaction R00588. No gene is listed for this step.
3. Hydroxypyruvate <=> D-Glycerate. D-Glycerate + NAD+ <=> Hydroxypyruvate + NADH + H+ (R01388, EC 1.1.1.29). Catalysed by glycerate dehydrogenase: PJU73_08165.
4. D-Glycerate <=> 2-Phospho-D-glycerate. D-Glycerate + ATP <=> 2-Phospho-D-glycerate + ADP (R08572, EC 2.7.1.165). Catalysed by glycerate 2-kinase: PJU73_02560.
5. 2-Phospho-D-glycerate <=> Phosphoenolpyruvate. Reaction R00658 (eno), as in step 5 of module M00002.
6. Phosphoenolpyruvate <=> Oxaloacetate. Reaction R00345 (ppc), as in step 3 of module M00173.
7. Oxaloacetate <=> (S)-Malate. Reaction R00342 (PJU73_01585), as in step 10 of module M00009.
8. (S)-Malate <=> L-Malyl-CoA. Reaction R01256. No gene is listed for this step.
9. L-Malyl-CoA <=> Glyoxylate. Reaction R00473. No gene is listed for this step.
10. Glyoxylate <=> Glycine. Reaction R00588. No gene is listed for this step.

## Ubiquinone biosynthesis, prokaryotes, chorismate (+ polyprenyl-PP) => ubiquinol (module M00117, partly present)
1. Chorismate <=> 4-Hydroxybenzoate. 4-Hydroxybenzoate + Pyruvate <=> Chorismate (R01302, EC 4.1.3.40). Catalysed by chorismate lyase: PJU73_01795.
2. 4-Hydroxybenzoate + all-trans-Polyprenyl diphosphate <=> 4-Hydroxy-3-polyprenylbenzoate. all-trans-Polyprenyl diphosphate + 4-Hydroxybenzoate <=> 4-Hydroxy-3-polyprenylbenzoate + Diphosphate (R05000, EC 2.5.1.39). Catalysed by 4-hydroxybenzoate polyprenyltransferase: ubiA (PJU73_01800).
3. 4-Hydroxy-3-polyprenylbenzoate <=> 2-Polyprenylphenol. 2-Polyprenylphenol + CO2 <=> 4-Hydroxy-3-polyprenylbenzoate (R04985, EC 4.1.1.98). Catalysed by 4-hydroxy-3-polyprenylbenzoate decarboxylase: ubiD (PJU73_01130); flavin prenyltransferase: PJU73_09065.
4. 2-Polyprenylphenol <=> 2-Polyprenyl-6-hydroxyphenol. Reaction R08768. No gene is listed for this step.
5. 2-Polyprenyl-6-hydroxyphenol <=> 2-Polyprenyl-6-methoxyphenol. 2-Polyprenyl-6-hydroxyphenol + S-Adenosyl-L-methionine <=> 2-Polyprenyl-6-methoxyphenol + S-Adenosyl-L-homocysteine (R08769, EC 2.1.1.222). Catalysed by 2-polyprenyl-6-hydroxyphenyl methylase / 3-demethylubiquinone-9 3-methyltransferase: ubiG (PJU73_09055).
6. 2-Polyprenyl-6-methoxyphenol <=> 2-Methoxy-6-all-trans-polyprenyl-1,4-benzoquinol. Reaction R12658. No gene is listed for this step.
7. 2-Methoxy-6-all-trans-polyprenyl-1,4-benzoquinol <=> 5-Methoxy-2-methyl-3-(all-trans-polyprenyl)benzene-1,4-diol. S-Adenosyl-L-methionine + 2-Methoxy-6-all-trans-polyprenyl-1,4-benzoquinol <=> S-Adenosyl-L-homocysteine + 5-Methoxy-2-methyl-3-(all-trans-polyprenyl)benzene-1,4-diol (R09737, EC 2.1.1.201). Catalysed by demethylmenaquinone methyltransferase / 2-methoxy-6-polyprenyl-1,4-benzoquinol methylase: ubiE (PJU73_04085).
8. 5-Methoxy-2-methyl-3-(all-trans-polyprenyl)benzene-1,4-diol <=> 3-Demethylubiquinol. Reaction R12067. No gene is listed for this step.
9. 3-Demethylubiquinol <=> Ubiquinol. S-Adenosyl-L-methionine + 3-Demethylubiquinol <=> S-Adenosyl-L-homocysteine + Ubiquinol (R12657, EC 2.1.1.64). Catalysed by 2-polyprenyl-6-hydroxyphenyl methylase / 3-demethylubiquinone-9 3-methyltransferase: ubiG.

## Arginine biosynthesis, glutamate => acetylcitrulline => arginine (module M00845, partly present)
1. L-Glutamate <=> N-Acetyl-L-glutamate. Acetyl-CoA + L-Glutamate <=> CoA + N-Acetyl-L-glutamate (R00259, EC 2.3.1.1). Catalysed by glutamate N-acetyltransferase / amino-acid N-acetyltransferase: argJ (PJU73_09160); amino-acid N-acetyltransferase: argA (PJU73_07335).
2. N-Acetyl-L-glutamate <=> N-Acetyl-L-glutamate 5-phosphate. ATP + N-Acetyl-L-glutamate <=> ADP + N-Acetyl-L-glutamate 5-phosphate (R02649, EC 2.7.2.8). Catalysed by acetylglutamate kinase: argB (PJU73_04260).
3. N-Acetyl-L-glutamate 5-phosphate <=> N-Acetyl-L-glutamate 5-semialdehyde. N-Acetyl-L-glutamate 5-semialdehyde + Orthophosphate + NADP+ <=> N-Acetyl-L-glutamate 5-phosphate + NADPH + H+ (R03443, EC 1.2.1.38). Catalysed by N-acetyl-gamma-glutamyl-phosphate reductase: argC (PJU73_06980).
4. N-Acetyl-L-glutamate 5-semialdehyde <=> N-Acetylornithine. Reaction R02283. No gene is listed for this step.
5. N-Acetylornithine + Carbamoyl phosphate <=> N-Acetyl-L-citrulline. Reaction R07245. No gene is listed for this step.
6. N-Acetyl-L-citrulline <=> L-Citrulline. N-Acetyl-L-citrulline + H2O <=> Acetate + L-Citrulline (R09107, EC 3.5.1.16). Catalysed by acetylornithine deacetylase: argE (PJU73_05770).
7. L-Citrulline + L-Aspartate <=> N-(L-Arginino)succinate. Reaction R01954 (argG), as in step 2 of module M00844.
8. N-(L-Arginino)succinate <=> L-Arginine + Fumarate. Reaction R01086 (argH), as in step 3 of module M00844.

## Thiamine biosynthesis, prokaryotes, AIR (+ DXP/glycine) => TMP/TPP (module M00895, partly present)
1. Sulfur-carrier protein <=> Adenylyl-[sulfur-carrier protein]. Reaction R07459. No gene is listed for this step.
2. Adenylyl-[sulfur-carrier protein] <=> Thiocarboxy-[sulfur-carrier protein]. Reaction R07461. No gene is listed for this step.
3. New starting compound: Glycine <=> Iminoglycine. Glycine + Oxygen <=> Iminoglycine + Hydrogen peroxide (R07463, EC 1.4.3.19). Catalysed by glycine oxidase: PJU73_05190.
4. 1-Deoxy-D-xylulose 5-phosphate + Iminoglycine + Thiocarboxy-[sulfur-carrier protein] <=> 2-[(2R,5Z)-2-Carboxy-4-methylthiazol-5(2H)-ylidene]ethyl phosphate. 1-Deoxy-D-xylulose 5-phosphate + Iminoglycine + Thiocarboxy-[sulfur-carrier protein] <=> 2-[(2R,5Z)-2-Carboxy-4-methylthiazol-5(2H)-ylidene]ethyl phosphate + Sulfur-carrier protein + 2 H2O (R10247, EC 2.8.1.10). Catalysed by thiazole synthase: PJU73_05180.
5. 2-[(2R,5Z)-2-Carboxy-4-methylthiazol-5(2H)-ylidene]ethyl phosphate <=> 2-(2-Carboxy-4-methylthiazol-5-yl)ethyl phosphate. Reaction R09977. No gene is listed for this step.
6. New starting compound: Aminoimidazole ribotide <=> 4-Amino-2-methyl-5-(phosphooxymethyl)pyrimidine. Aminoimidazole ribotide + S-Adenosyl-L-methionine <=> 4-Amino-2-methyl-5-(phosphooxymethyl)pyrimidine + 5'-Deoxyadenosine + L-Methionine + Formate + CO (R03472, EC 4.1.99.17). Catalysed by phosphomethylpyrimidine synthase: thiC (PJU73_02915).
7. 4-Amino-2-methyl-5-(phosphooxymethyl)pyrimidine <=> 4-Amino-5-hydroxymethyl-2-methylpyrimidine diphosphate. ATP + 4-Amino-2-methyl-5-(phosphooxymethyl)pyrimidine <=> ADP + 4-Amino-5-hydroxymethyl-2-methylpyrimidine diphosphate (R04509, EC 2.7.4.7). Catalysed by hydroxymethylpyrimidine/phosphomethylpyrimidine kinase: thiD (PJU73_05200).
8. 4-Amino-5-hydroxymethyl-2-methylpyrimidine diphosphate + 2-(2-Carboxy-4-methylthiazol-5-yl)ethyl phosphate <=> Thiamin monophosphate. 4-Amino-5-hydroxymethyl-2-methylpyrimidine diphosphate + 2-(2-Carboxy-4-methylthiazol-5-yl)ethyl phosphate <=> Thiamin monophosphate + Diphosphate + CO2 (R10712, EC 2.5.1.3). Catalysed by thiamine-phosphate pyrophosphorylase: thiE (PJU73_05195).
9. Thiamin monophosphate <=> Thiamin diphosphate. ATP + Thiamin monophosphate <=> ADP + Thiamin diphosphate (R00617, EC 2.7.4.16). Catalysed by thiamine-monophosphate kinase: thiL (PJU73_01025).

## Ornithine biosynthesis, glutamate => ornithine (module M00028, partly present)
1. L-Glutamate <=> N-Acetyl-L-glutamate. Reaction R00259 (argJ, argA), as in step 1 of module M00845.
2. N-Acetyl-L-glutamate <=> N-Acetyl-L-glutamate 5-phosphate. Reaction R02649 (argB), as in step 2 of module M00845.
3. N-Acetyl-L-glutamate 5-phosphate <=> N-Acetyl-L-glutamate 5-semialdehyde. Reaction R03443 (argC), as in step 3 of module M00845.
4. N-Acetyl-L-glutamate 5-semialdehyde <=> N-Acetylornithine. Reaction R02283. No gene is listed for this step.
5. N-Acetylornithine <=> L-Ornithine. N-Acetylornithine + H2O <=> Acetate + L-Ornithine (R00669, EC 3.5.1.16). Catalysed by acetylornithine deacetylase: argE. Alternatively: N-Acetylornithine + L-Glutamate <=> L-Ornithine + N-Acetyl-L-glutamate (R02282, EC 2.3.1.35). Catalysed by glutamate N-acetyltransferase / amino-acid N-acetyltransferase: argJ.

## Pyridoxal phosphate biosynthesis, erythrose-4P => pyridoxal-P (module M00124, partly present)
1. D-Erythrose 4-phosphate <=> 4-Phospho-D-erythronate. Reaction R01825. No gene is listed for this step.
2. 4-Phospho-D-erythronate <=> 2-Oxo-3-hydroxy-4-phosphobutanoate. Reaction R04210. No gene is listed for this step.
3. 2-Oxo-3-hydroxy-4-phosphobutanoate <=> O-Phospho-4-hydroxy-L-threonine. O-Phospho-4-hydroxy-L-threonine + 2-Oxoglutarate <=> 2-Oxo-3-hydroxy-4-phosphobutanoate + L-Glutamate (R05085, EC 2.6.1.52). Catalysed by phosphoserine aminotransferase: serC (PJU73_06010).
4. O-Phospho-4-hydroxy-L-threonine <=> 2-Amino-3-oxo-4-phosphonooxybutyrate. O-Phospho-4-hydroxy-L-threonine + NAD+ <=> 2-Amino-3-oxo-4-phosphonooxybutyrate + NADH + H+ (R05681, EC 1.1.1.262). Catalysed by 4-hydroxythreonine-4-phosphate dehydrogenase: pdxA (PJU73_07255).
5. 2-Amino-3-oxo-4-phosphonooxybutyrate <=> 3-Amino-2-oxopropyl phosphate. 2-Amino-3-oxo-4-phosphonooxybutyrate <=> 3-Amino-2-oxopropyl phosphate + CO2 (R07406, EC 1.1.1.262). Catalysed by 4-hydroxythreonine-4-phosphate dehydrogenase: pdxA.
6. 3-Amino-2-oxopropyl phosphate <=> Pyridoxine phosphate. 3-Amino-2-oxopropyl phosphate + 1-Deoxy-D-xylulose 5-phosphate <=> Pyridoxine phosphate + Orthophosphate + 2 H2O (R05838, EC 2.6.99.2). Catalysed by pyridoxine 5-phosphate synthase: pdxJ (PJU73_00775).
7. Pyridoxine phosphate <=> Pyridoxal phosphate. Pyridoxine phosphate + Oxygen <=> Hydrogen peroxide + Pyridoxal phosphate (R00278, EC 1.4.3.5). Catalysed by pyridoxamine 5'-phosphate oxidase: pdxH (PJU73_03530).

## Pantothenate biosynthesis, valine/L-aspartate => pantothenate (module M00119, partly present)
1. L-Valine <=> 3-Methyl-2-oxobutanoic acid. Reaction R01214 (ilvE), as in step 5 of module M00019.
2. 3-Methyl-2-oxobutanoic acid <=> 2-Dehydropantoate. 5,10-Methylenetetrahydrofolate + 3-Methyl-2-oxobutanoic acid + H2O <=> Tetrahydrofolate + 2-Dehydropantoate (R01226, EC 2.1.2.11). Catalysed by 3-methyl-2-oxobutanoate hydroxymethyltransferase: panB (PJU73_03755).
3. 2-Dehydropantoate <=> (R)-Pantoate. Reaction R02472. No gene is listed for this step.
4. New starting compound: L-Aspartate <=> beta-Alanine. L-Aspartate <=> beta-Alanine + CO2 (R00489, EC 4.1.1.11). Catalysed by aspartate 1-decarboxylase: panD (PJU73_02405).
5. (R)-Pantoate + beta-Alanine <=> Pantothenate. ATP + (R)-Pantoate + beta-Alanine <=> AMP + Diphosphate + Pantothenate (R02473, EC 6.3.2.1). Catalysed by pantoate--beta-alanine ligase: panC (PJU73_03750).

## Denitrification, nitrate => nitrogen (module M00529, partly present)
1. Nitrate <=> Nitrite. Reaction R00798. No gene is listed for this step.
2. Nitrite <=> Nitric oxide. Nitric oxide + H2O + Ferricytochrome c <=> Nitrite + Ferrocytochrome c + H+ (R00783, EC 1.7.2.1). Catalysed by nitrite reductase (NO-forming): nirK (PJU73_01920). Alternatively: Nitric oxide + H2O + Oxidized azurin <=> Nitrite + Reduced azurin + H+ (R00785, EC 1.7.2.1). Catalysed by nitrite reductase (NO-forming): nirK.
3. Nitric oxide <=> Nitrous oxide. 2 Nitric oxide + 2 Ferrocytochrome c + 2 H+ <=> Nitrous oxide + 2 Ferricytochrome c + H2O (R00294, EC 1.7.2.5). Catalysed by nitric oxide reductase subunit B: PJU73_01915.
4. Nitrous oxide <=> Nitrogen. Nitrogen + 2 Ferricytochrome c + H2O <=> Nitrous oxide + 2 Ferrocytochrome c + 2 H+ (R02804, EC 1.7.2.4). Catalysed by nitrous-oxide reductase: nosZ (PJU73_01205).

## Lysine degradation, bacteria, L-lysine => succinate (module M00956, partly present)
1. L-Lysine <=> Cadaverine. Reaction R00462. No gene is listed for this step.
2. Cadaverine <=> 5-Aminopentanal. Reaction R12214. No gene is listed for this step.
3. 5-Aminopentanal <=> 5-Aminopentanoate. Reaction R12215. No gene is listed for this step.
4. 5-Aminopentanoate <=> 5-Oxopentanoate. 5-Aminopentanoate + 2-Oxoglutarate <=> 5-Oxopentanoate + L-Glutamate (R02274, EC 2.6.1.48). Catalysed by 4-aminobutyrate aminotransferase / (S)-3-amino-2-methylpropionate transaminase / 5-aminovalerate transaminase: gabT (PJU73_06995).
5. 5-Oxopentanoate <=> Glutarate. 5-Oxopentanoate + NAD+ + H2O <=> Glutarate + NADH + H+ (R02401, EC 1.2.1.20). Catalysed by succinate-semialdehyde dehydrogenase / glutarate-semialdehyde dehydrogenase: PJU73_04835, PJU73_06990.
6. Glutarate + 2-Oxoglutarate <=> (S)-2-Hydroxyglutarate + Succinate. Glutarate + 2-Oxoglutarate + Oxygen <=> (S)-2-Hydroxyglutarate + Succinate + CO2 (R12216, EC 1.14.11.64). Catalysed by glutarate dioxygenase: glaH (PJU73_07010).
7. (S)-2-Hydroxyglutarate <=> 2-Oxoglutarate. (S)-2-Hydroxyglutarate + Quinone <=> 2-Oxoglutarate + Hydroquinone (R12217, EC 1.1.5.13). Catalysed by (S)-2-hydroxyglutarate dehydrogenase: lhgO (PJU73_07015).

## Adenine ribonucleotide degradation, AMP => Urate (module M00958, partly present)
1. AMP <=> IMP. Reaction R00181. No gene is listed for this step.
2. IMP <=> Inosine. IMP + H2O <=> Inosine + Orthophosphate (R01126, EC 3.1.3.5). Catalysed by 5'/3'-nucleotidase: surE (PJU73_02875).
3. From the substrate of step 1: AMP <=> Adenosine. AMP + H2O <=> Adenosine + Orthophosphate (R00183, EC 3.1.3.5). Catalysed by 5'/3'-nucleotidase: surE.
4. Adenosine <=> Inosine. Adenosine + H2O <=> Inosine + Ammonia (R01560, EC 3.5.4.4). Catalysed by purine-nucleoside/S-methyl-5'-thioadenosine phosphorylase / adenosine deaminase: pgeF (PJU73_05750).
5. Inosine <=> Hypoxanthine. Inosine + Orthophosphate <=> Hypoxanthine + alpha-D-Ribose 1-phosphate (R01863, EC 2.4.2.1). Catalysed by purine-nucleoside/S-methyl-5'-thioadenosine phosphorylase / adenosine deaminase: pgeF.
6. Hypoxanthine <=> Xanthine. Reaction R01768 or R01769. No gene is listed for this step.
7. Xanthine <=> Urate. Reaction R02103 or R02107. No gene is listed for this step.

## GABA (gamma-Aminobutyrate) shunt (module M00027, partly present)
1. L-Glutamate <=> 4-Aminobutanoate. Reaction R00261. No gene is listed for this step.
2. 4-Aminobutanoate <=> Succinate semialdehyde. 4-Aminobutanoate + 2-Oxoglutarate <=> Succinate semialdehyde + L-Glutamate (R01648, EC 2.6.1.19). Catalysed by 4-aminobutyrate aminotransferase: gabT (PJU73_04840); 4-aminobutyrate aminotransferase / (S)-3-amino-2-methylpropionate transaminase / 5-aminovalerate transaminase: gabT.
